De Novo Triacylglycerol Biosynthesis TG(20:3(8Z,11Z,14Z)/24:0/24:1(15Z)) (SMP0068038, PW069048)

Organism: Mus musculus
Category: Metabolic

Summary
A triglyceride (TG, triacylglycerol, TAG, or triacylglyceride) is an ester derived from glycerol and three fatty acids. Triglycerides are the main constituents of body fat in humans and other animals, as well as vegetable fat. They are also present in the blood to enable the bidirectional transference of adipose fat and blood glucose from the liver, and are a major component of human skin oils (Wikipedia). De novo biosynthesis of triglycerides is also known as the phosphatidic acid pathway, and it is mainly associated with the liver and adipose tissue. All membrane-localized enzymes are coloured dark green in the image. First, dihydroxyacetone phosphate (or glycerone phosphate) from glycolysis is used by the cytosolic enzyme glycerol-3-phosphate dehydrogenase [NAD(+)] to synthesize sn-glycerol 3-phosphate. Second, the mitochondrial outer membrane enzyme glycerol-3-phosphate acyltransferase esterifies an acyl-group to the sn-1 position of sn-glycerol 3-phosphate to form 1-acyl-sn-glycerol 3-phosphate (lysophosphatidic acid or LPA). The next three steps are localized to the endoplasmic reticulum membrane. The enzyme 1-acyl-sn-glycerol-3-phosphate acyltransferase converts LPA into phosphatidic acid (1,2-diacyl-sn-glycerol 3-phosphate) by esterifying an acyl-group to the sn-2 position of the glycerol backbone. Next, magnesium-dependent phosphatidate phosphatase catalyzes the conversion of phosphatidic acid into diacylglycerol. Last, the enzyme diacylglycerol O-acyltransferase synthesizes triacylglycerol from diacylglycerol and a fatty acyl-CoA.

Proteins
Diacylglycerol O-acyltransferase 1 (Dgat1, Q9Z2A7); Glycerol-3-phosphate acyltransferase 1, mitochondrial (Gpam, Q61586); Phosphatidate phosphatase LPIN1 (Lpin1, Q91ZP3); 1-acyl-sn-glycerol-3-phosphate acyltransferase beta (Agpat2, Q8K3K7); Glycerol-3-phosphate dehydrogenase [NAD(+)], cytoplasmic (Gpd1, P13707)

Metabolites
Coenzyme A; DG(20:3(8Z,11Z,14Z)/24:0/0:0); Dihomo-gamma-Linolenoyl-CoA; Dihydroxyacetone phosphate; Glycerol 3-phosphate; Hydrogen Ion; LPA(20:3(8Z,11Z,14Z)/0:0); NAD; NADH; Nervonoyl-CoA; PA(20:3(8Z,11Z,14Z)/24:0); Phosphate; TG(20:3(8Z,11Z,14Z)/24:0/24:1(15Z)); Tetracosanoyl-CoA; Water

Reactions
1. NADH + Dihydroxyacetone phosphate + Hydrogen Ion => NAD + Glycerol 3-phosphate; catalysed by Glycerol-3-phosphate dehydrogenase [NAD(+)], cytoplasmic (Gpd1)
2. Dihomo-gamma-Linolenoyl-CoA + Glycerol 3-phosphate => Coenzyme A + LPA(20:3(8Z,11Z,14Z)/0:0); catalysed by Glycerol-3-phosphate acyltransferase 1, mitochondrial (Gpam)
3. Transport: LPA(20:3(8Z,11Z,14Z)/0:0) [Mitochondrial Outer Membrane] => LPA(20:3(8Z,11Z,14Z)/0:0) [Endoplasmic Reticulum Membrane]
4. Tetracosanoyl-CoA + LPA(20:3(8Z,11Z,14Z)/0:0) => Coenzyme A + PA(20:3(8Z,11Z,14Z)/24:0); catalysed by 1-acyl-sn-glycerol-3-phosphate acyltransferase beta (Agpat2)
5. Water + PA(20:3(8Z,11Z,14Z)/24:0) => DG(20:3(8Z,11Z,14Z)/24:0/0:0) + Phosphate; catalysed by Phosphatidate phosphatase LPIN1 (Lpin1)
6. Nervonoyl-CoA + DG(20:3(8Z,11Z,14Z)/24:0/0:0) => Coenzyme A + TG(20:3(8Z,11Z,14Z)/24:0/24:1(15Z)); catalysed by Diacylglycerol O-acyltransferase 1 (Dgat1)

Linked pathways
Glycolysis via Dihydroxyacetone phosphate